Drug metabolism - other enzymes in Agathobacter rectalis DSM 17629
Subsystem of 657318.4 (emmamglass/PATHGENN), a genome-scale metabolic model of Agathobacter rectalis DSM 17629. It holds 8 reactions and 7 genes.
The model file names no subsystems; reactions are grouped by the subsystem or pathway that their identifiers have in BiGG, VMH, KEGG or MetaCyc, so a group may be only a fragment of its pathway.
Identifiers like ert:EUR_31890 are KEGG genes, often of other species, which seem to stand in for this genome's matching genes.

reaction | equation | compartment | EC | gene rule | PMID
5-fluorouridine:phosphate alpha-D-ribosyltransferase | Ribose 1-phosphate + 5-FU → 5-Fluorouridine + Phosphate | cytosol | 2.4.2.3 | ert:EUR_31890 | -
ATP:5-fluorouridine 5'-phosphotransferase | ATP + 5-Fluorouridine ⇌ 5-Fluorouridine monophosphate + ADP + H+ | cytosol | 2.7.1.48 | ert:EUR_27700 | -
6-Methylthiopurine 5'-Monophosphate Ribonucleotide:Diphosphate Phospho-D-Ribosyltransferase | 6-Methylmercaptopurine + PRPP ⇌ 6-Methylthioinosine-5'-monophosphate + PPi + H+ | cytosol | 2.4.2.8 | ere:EUBREC_0534 | -
6-Thioinosine 5'-Monophosphate:Diphosphate Phospho-D-Ribosyltransferase | Mercaptopurine + PRPP ⇌ 6-Thioinosine 5'-monophosphate + PPi + H+ | cytosol | 2.4.2.8 | ere:EUBREC_0534 | -
6-thioinosine 5'-monophosphate:NAD+ oxidoreductase | H2O + NAD + 6-Thioinosine 5'-monophosphate ⇌ 6-Thioxanthine 5'-monophosphate + NADH + H+ | cytosol | 1.1.1.205 | ere:EUBREC_2545 | -
6-Thioxanthine 5'-Monophosphate:L-Glutamine Amido-Ligase (Amp-Forming) | 6-Thioxanthine 5'-monophosphate + H2O + ATP + L-Glutamine ⇌ 6-Thioguanosine monophosphate + PPi + AMP + L-Glutamate + 3 H+ | cytosol | 6.3.5.2 | ert:EUR_02310 or chv:CHELV3228_0390 | -
6-Thioguanosine Monophosphate:Diphosphate Phospho-D-Ribosyltransferase | Thioguanine + PRPP ⇌ 6-Thioguanosine monophosphate + PPi + H+ | cytosol | 2.4.2.8 | ere:EUBREC_0534 | -
5'-deoxy-5-fluorocytidine aminohydrolase | 5'-Deoxy-5-fluorocytidine + H2O + H+ ⇌ Doxifluridine + NH3 | cytosol | 3.5.4.5 | ert:EUR_31910 | -

Genes: ert:EUR_31890, ere:EUBREC_0534, ert:EUR_02310, chv:CHELV3228_0390, ert:EUR_31910, ert:EUR_27700, ere:EUBREC_2545